One subsystem of AGORA2 Streptococcus pyogenes Alab49, a genome-scale metabolic model of Streptococcus pyogenes Alab49, version 2.01: 6 reactions.

reaction | equation | compartment | EC | gene rule | PMID
Cobinamide adenyltransferase | ATP + Cobinamide + H+ <=> Adenosyl cobinamide + triphosphate(5-) | cytosol | 2.5.1.17 | - | -
Adenosyl cobinamide kinase | Adenosyl cobinamide + ATP => Adenosyl cobinamide phosphate + ADP + H+ | cytosol | 2.7.1.156 | - | -
Adenosyl cobinamide phosphate guanyltransferase | Adenosyl cobinamide phosphate + GTP + H+ => Adenosine-GDP-cobinamide + Diphosphate | cytosol | 2.7.1.156 | - | -
Adenosylcobalamin 5-phosphate synthase | Adenosine-GDP-cobinamide + N1-(alpha-D-ribosyl)-5,6-dimethylbenzimidazole => Adenosylcobalamin + GMP + H+ | cytosol | 3.1.3.73 | - | -
Oxygen Independent coproporphyrinogen-III oxidase | 2 S-Adenosyl-L-methionine + Coproporphyrinogen III => 2 CO2 + 2 5-Deoxyadenosine + 2 L-methionine + Protoporphyrinogen IX | cytosol | 1.3.99.22 | - | -
alpha-ribazole 5-phosphate phosphatase | N1-(5-Phospho-alpha-D-ribosyl)-5,6-dimethylbenzimidazole + H2O => phosphate + N1-(alpha-D-ribosyl)-5,6-dimethylbenzimidazole | cytosol | 3.1.3.- | - | -

Subsystem: Vitamin B12 metabolism